One subsystem of HepG2model_modified (SysBioChalmers/EnzymeConstrained_humanModels), a genome-scale metabolic model of an organism or community that the file does not name: 21 reactions and 19 genes.

reaction | equation | compartment | EC | gene rule | PMID
HMR_3989 | H2O + maltose -> 2 glucose | extracellular | 3.2.1.20 | CAPN3 or GAA or GANC | -
HMR_4122 | H2O + 2 NAD+ + UDP-glucose -> 2 H+ + 2 NADH + UDP-glucuronate | cytosol | 1.1.1.22 | UGDH | -
HMR_4837 | H2O + trehalose -> 2 glucose | extracellular | 3.2.1.28 | ATHL1 | -
HMR_9727 | UDP-glucose -> UDP + glycogen | cytosol | 2.4.1.11 | GYS1 or PPP1R3C | -
HMR_8568 | H2O + maltodecaose -> fructose + maltononaose | cytosol | 3.2.1.1 | LYZL1 or AMY1B or AMY1C or AMY1A or AMY2B or AMY2A | -
Alpha-Amylase | 2 H2O + maltononaose -> 2 fructose + maltoheptaose | cytosol | 3.2.1.1 | LYZL1 or AMY1B or AMY1C or AMY1A or AMY2B or AMY2A | -
Alpha-Amylase | H2O + maltoheptaose -> fructose + maltohexaose | cytosol | 3.2.1.1 | LYZL1 or AMY1B or AMY1C or AMY1A or AMY2B or AMY2A | -
Alpha-Amylase | H2O + maltohexaose -> fructose + maltopentaose | cytosol | 3.2.1.1 | LYZL1 or AMY1B or AMY1C or AMY1A or AMY2B or AMY2A | -
Alpha-Amylase | H2O + maltopentaose -> fructose + maltotetraose | cytosol | 3.2.1.1 | LYZL1 or AMY1B or AMY1C or AMY1A or AMY2B or AMY2A | -
Alpha-Amylase | H2O + maltotetraose -> fructose + maltotriose | cytosol | 3.2.1.1 | LYZL1 or AMY1B or AMY1C or AMY1A or AMY2B or AMY2A | -
HMR_8591 | H2O + maltotriose -> glucose + maltose | cytosol | 3.2.1.20 | GANC | -
HMR_8587 | H2O + maltose -> 2 glucose | cytosol | 3.2.1.20 | GANC | -
HMR_8592 | H2O + maltotriose -> glucose + maltose | lysosome | 3.2.1.20 | GAA | -
HMR_8589 | H2O + maltose -> 2 glucose | lysosome | 3.2.1.20 | GAA | -
HMR_5395 | glycogenin + 8 UDP-glucose -> glycogenin G8 + 8 UDP | cytosol | 2.4.1.186 | GYG2 or GYG1 | -
HMR_5396 | glycogenin G8 + 3 UDP-glucose -> glycogenin G11 + 3 UDP | cytosol | 2.4.1.11 | GYG2 or GYS1 or GYG1 | -
HMR_5397 | glycogenin G11 -> glycogenin G4G7 | cytosol | 2.4.1.18 | GBE1 | -
HMR_5398 | glycogenin G4G7 + 3 Pi -> 3 glucose-1-phosphate + glycogenin G4G4 | cytosol | 2.4.1.1 | PYGL or PYGB | -
HMR_5399 | glycogenin G4G4 -> glycogenin G7G1 | cytosol | 2.4.1.25 | AGL | -
HMR_5400 | glycogenin G7G1 + H2O -> glucose + glycogenin G7 | cytosol | 3.2.1.33 | AGL | -
HMR_5401 | glycogenin G7 + 7 Pi -> 7 glucose-1-phosphate + glycogenin | cytosol | 2.4.1.1 | PYGL or PYGB | -

Subsystem: Starch and sucrose metabolism